AGORA2 Streptococcus mutans 11SSST2, a genome-scale metabolic model of Streptococcus mutans 11SSST2: subsystems with one or two reactions

- 2-Hydroxymuconate ⇌ 4-Oxalocrotonate in the cytosol. 4-oxalocrotonate tautomerase (EC 5.3.2.6), encoded by SMU33_RS06050.
- 2-Carboxy-2,5-dihydro-5-oxofuran-2-acetate + proton → 5-Oxo-4,5-dihydrofuran-2-acetate + Carbon dioxide in the cytosol. 4-carboxymuconolactone decarboxylase (EC 4.1.1.44), encoded by (SMU33_RS04910 or WP_002275028.1) or WP_002274959.1.
Subsystem: Benzoate degradation

- ATP + Dimethylallyl diphosphate + proton ⇌ Isopentenyladenosine-5-triphosphate + Diphosphate in the cytosol. 2-Isopentenyl-diphosphate:ATP delta2-isopentenyltransferase, encoded by WP_002275233.1 or SMU33_RS02885.
- ADP + Dimethylallyl diphosphate + proton ⇌ Isopnetenyladenosine-5-diphosphate + Diphosphate in the cytosol. 2-Isopentenyl-diphosphate:ADP delta2-isopentenyltransferase, encoded by WP_002275233.1 or SMU33_RS02885.
Subsystem: Zeatin biosynthesis

- 3-hydroxypropanoyl-CoA(4-) ⇌ Water + acryloyl-CoA(4-) in the cytosol. 3-Hydroxypropionyl-CoA hydro-lyase, encoded by WP_002274811.1.
Subsystem: Carbon fixation pathways in prokaryotes

- Acetyl-CoA + cortisol ⇌ Coenzyme A + Hydrocortisone acetate in the cytosol. Acetyl-CoA:cortisol O-acetyltransferase, encoded by WP_002275403.1.
Subsystem: Steroid metabolism

- 8-Amino-7-oxononanoate + S-Adenosyl-L-methionine ⇌ S-Adenosyl-4-methylthio-2-oxobutanoate + 7,8-Diaminononanoate in the cytosol. adenosylmethionine-8-amino-7-oxononanoate transaminase (EC 2.6.1.62), encoded by SMU33_RS08420.
- Holocarboxylase (biotin covalent bound to Lys residue of apoC) + ATP + Bicarbonate → ADP + Carboxybiotin-carboxyl-carrier protein + proton + hydrogenphosphate in the cytosol. biotin-carboxyl-carrier-protein:carbon-dioxide ligase (ADP-forming), encoded by (SMU33_RS01890 and SMU33_RS07230 and SMU33_RS07240 and unknown gene) or WP_002274906.1.
Subsystem: Biotin metabolism

- Biuret + Water ⇌ Allophanate + Ammonium in the cytosol. biuret amidohydrolase, encoded by WP_002275408.1 or SMU33_RS00855.
- Biuret + Water + proton ⇌ Carbon dioxide + Ammonium + Urea in the cytosol. Biuret amidohydrolase, encoded by WP_002275408.1 or SMU33_RS00855.
Subsystem: Atrazine degradation

- Benzamide + Water → benzoate + Ammonium in the cytosol. Acylamide aminohydrolase (EC 3.5.1.4), encoded by SMU33_RS06745.
Subsystem: Aminobenzoate degradation

- (3S)-Citryl-CoA ⇌ Acetyl-CoA + proton + Oxaloacetate in the cytosol. (3S)-citryl-CoA oxaloacetate-lyase (acetyl-CoA-forming), encoded by WP_002274804.1.
- 2-Oxobutanoate + Carbon dioxide ⇌ proton + Methyloxaloacetate in the cytosol. methyloxaloacetate carboxy-lyase (2-oxobutanoate-forming), encoded by SMU33_RS02745 or WP_050557208.1.
Subsystem: C5-branched dibasic acid metabolism

- 4-Methylmuconolactone ⇌ 3-Methylmuconolactone in the cytosol. 4-Carboxymethyl-4-methylbut-2-en-1,4-olide methylmutase, encoded by WP_002266367.1.
Subsystem: Toluene degradation

- hydroxymethylglutathione + Nicotinamide adenine dinucleotide ⇌ S-formylglutathionate(1-) + proton + Nicotinamide adenine dinucleotide - reduced in the cytosol. formaldehyde dehydrogenase (EC 1.1.1, 1.1.1.284), encoded by SMU33_RS06905 or WP_002274855.1.
- S-(hydroxymethyl)glutathione(1-) + Nicotinamide adenine dinucleotide phosphate ⇌ S-formylglutathionate(1-) + proton + Nicotinamide adenine dinucleotide phosphate - reduced in the cytosol. S-(hydroxymethyl)glutathione:NADP+ oxidoreductase (EC 1.1.1.284), encoded by WP_002274855.1 or SMU33_RS06905.
Subsystem: Methane metabolism

- Glycodeoxycholic Acid + Water → deoxycholic acid + Glycine + proton in the extracellular space. Glycodeoxycholate hydrolysis by bile salt hydrolase (EC 3.5.1.24), encoded by SMU33_RS04875 or WP_032527988.1.
- Water + Taurodeoxycholic acid → deoxycholic acid + Taurine in the extracellular space. Taurodeoxycholate hydrolysis by bile salt hydrolase (EC 3.5.1.24), encoded by SMU33_RS04875 or WP_032527988.1.
Subsystem: Bile acid metabolism

- L-Glutamyl-tRNA(Glu) + proton + Nicotinamide adenine dinucleotide phosphate - reduced → L-Glutamate 1-semialdehyde + Nicotinamide adenine dinucleotide phosphate + tRNA (Glu) in the cytosol. glutamyl-tRNA reductase (EC 1.2.1.70), no gene assigned.
- ATP + L-glutamate + tRNA (Glu) → AMP + L-Glutamyl-tRNA(Glu) + Diphosphate in the cytosol. Glutamyl-tRNA synthetase (EC 6.1.1.17), encoded by SMU33_RS08205.
Subsystem: tRNA Charging

- Water + Nicotinamide adenine dinucleotide + trans-Citral ⇌ Geranic acid + 2 proton + Nicotinamide adenine dinucleotide - reduced in the cytosol. geranial:NAD+ oxidoreductase, encoded by WP_002264294.1 or SMU33_RS02970.
Subsystem: Geraniol degradation

- Water + Isochorismate → 2,3-Dihydro-2,3-dihydroxybenzoate + Pyruvate in the cytosol. isochorismatase (EC 3.3.2.1), encoded by I6L88_RS00675 [WP_002263473.1].
Subsystem: Biosynthesis of siderophore group nonribosomal peptides

- Protein serine ⇌ [Protein]-D-serine in the cytosol. [Protein]-L-serine epimerase, encoded by racE [WP_002264058.1] or SMU33_RS07320.
- ATP + Protein histidine → ADP + proton + Protein N-pros-phosphohistidine in the cytosol. ATP:protein-L-histidine N(pi)-phosphotransferase, encoded by SMU33_RS06960 or SMU33_RS07780 or WP_002274769.1.
Subsystem: Histone phosphorylation

- cis-2-Methyl-5-isopropylhexa-2,5-dienal + Water + Nicotinamide adenine dinucleotide ⇌ cis-2-Methyl-5-isopropylhexa-2,5-dienoic acid + 2 proton + Nicotinamide adenine dinucleotide - reduced in the cytosol. cis-2-Methyl-5-isopropylhexa-2,5-dienal dehydrogenase, encoded by WP_002264294.1 or SMU33_RS02970.
- Water + Nicotinamide adenine dinucleotide + trans-2-Methyl-5-isopropylhexa-2,5-dienal ⇌ 2 proton + Nicotinamide adenine dinucleotide - reduced + trans-2-Methyl-5-isopropylhexa-2,5-dienoic acid in the cytosol. trans-2-Methyl-5-isopropylhexa-2,5-dienal dehydrogenase, encoded by SMU33_RS02970 or WP_002264294.1.
Subsystem: Limonene and pinene degradation

- Water + N-Methyl-2-oxoglutaramate ⇌ 2-Oxoglutarate + methylammonium in the cytosol. N-Methyl-2-oxoglutaramate methylamidohydrolase, encoded by WP_002275256.1 or SMU33_RS0109355.
Subsystem: Primary amine metabolism

- (Z)-Phenylacetaldehyde oxime ⇌ Benzyl cyanide + Water in the cytosol. (Z)-phenylacetaldehyde-oxime hydro-lyase, encoded by SMU33_RS08015 or WP_002274745.1.
Subsystem: Cyanoamino acid metabolism

- Water + Diphosphate → proton + 2 hydrogenphosphate in the cytosol. Inorganic Diphosphatase (EC 3.6.1.1), encoded by SMU33_RS07465 or WP_002274790.1.
Subsystem: Oxidative phosphorylation

- ATP + Lipoate ⇌ lipoyl-AMP(1-) + Diphosphate in the cytosol. RE1944 (EC 2.3.1.65), encoded by SMU33_RS00835.
Subsystem: Lipoate metabolism

- Water + Se-Adenosylselenohomocysteine → Adenosine + Selenohomocysteine in the cytosol. Se-Adenosylselenohomocysteine Hydrolase (EC 3.3.1.1), encoded by I6L88_RS00675 [WP_002263473.1].
Subsystem: Selenoamino acid metabolism

- 2 proton + 2 superoxide → Hydrogen peroxide + O2 in the cytosol. Superoxide Dismutase (EC 1.15.1.1), encoded by SMU33_RS03540.
- Hydrogen peroxide + Reduced thioredoxin → 2 Water + Oxidized thioredoxin in the cytosol. hydrogen peroxide reductase (thioredoxin) (EC 1.11.1.7), encoded by WP_002275120.1 or SMU33_RS01490.
Subsystem: ROS detoxification

- Water + Hypotaurine + Nicotinamide adenine dinucleotide ⇌ proton + Nicotinamide adenine dinucleotide - reduced + Taurine in the cytosol. Hypotaurine:NAD+ Oxidoreductase, encoded by WP_002275296.1.
- L-arginine + Taurine ⇌ Ornithine + Taurocyamine in the cytosol. L-arginine:taurine amidinotransferase, encoded by SMU33_RS08700.
Subsystem: Taurine and hypotaurine metabolism

- ATP + Dephospho-CoA + proton ⇌ Adenine + 2-(5-triphosphoribosyl)-3-dephospho-CoA in the cytosol. triphosphoribosyl-dephospho-CoA synthase, encoded by SMU33_RS07525 or WP_002264871.1 or upp [WP_002262598.1] or SMU33_RS03140.
Subsystem: Others

- N-[(R)-pantothenoyl]-L-cysteinate + ATP ⇌ N-((R)-4-Phosphopantothenoyl)-L-cysteine + ADP + proton in the cytosol. ATP:Pantothenate 4-Phosphotransferase (EC 2.7.1.33), encoded by SMU33_RS03865.
Subsystem: CoA catabolism

- Nicotinamide adenine dinucleotide + 5beta-cholestane-3alpha,7alpha,26-triol ⇌ proton + Nicotinamide adenine dinucleotide - reduced + 3alpha,7alpha-dihydroxy-5beta-cholestan-26-al in the cytosol. Alcohol Dehydrogenase Bile Acid Biosynthesis, encoded by SMU33_RS00870 or SMU33_RS01495.
Subsystem: Bile acid synthesis